Model Exported from COBRA Toolbox (emilpaulitz/PCM): genome-scale metabolic model of an organism or community that the file does not name
File Shahdara.xml in the GitHub repository emilpaulitz/PCM.

The model has 1411 reactions, 965 metabolites and 941 genes. Metabolites by compartment: chloroplast 650, cytosol 105, chloroplastMembrane 101, plastoglobuli 96, outerChloroplastEnvelopeMembrane 12, thylakoidLumen 1.

Subsystems (reactions, genes):
- Reactions with no subsystem: 238, 404
- SLIME pseudo reaction: 210, 0
- lipid remodeling, cold stress: 153, 2
- transport: 113, 9
- export: 80, 0
- fatty acid synthesis: 42, 24
- import: 38, 0
- 2-Oxocarboxylic acid metabolism: 37, 42
- Carotenoid metabolism: 37, 12
- porphyrin and chlorophyll metabolism: 29, 28
- galactolipid synthesis, prokaryotic pathway: 26, 4
- exchange: 26, 0
- Starch and sucrose metabolism: 24, 34
- Cysteine and methionine metabolism: 24, 26
- Glycine, serine and threonine metabolism: 22, 31
- Arginine and proline metabolism: 21, 27
- Aminoacyl-tRNA biosynthesis: 21, 15
- Alanine, aspartate and glutamate metabolism: 20, 38
- Ubiquinone and other terpenoid-quinone biosynthesis: 18, 14
- Phenylalanine, tyrosine and tryptophan biosynthesis: 16, 19
- Thiamine metabolism: 16, 9
- pseudo reaction: 15, 1
- Selenocompound metabolism: 15, 11
- Glycolysis / Gluconeogenesis: 13, 32
- Riboflavin metabolism: 12, 5
- Nicotinate and nicotinamide metabolism: 12, 43
- galactolipid synthesis, eukaryotic pathway: 11, 3
- Phylloquinone biosynthesis: 11, 4
- Vitamin B6 metabolism: 9, 3
- Glyoxylate and dicarboxylate metabolism: 8, 10
- Water-water cycle: 8, 48
- Lysine biosynthesis: 8, 8
- Pentose phosphate pathway: 8, 6
- Oxidative phosphate pentose cycle: 8, 10
- MetaCyc:vitamin E biosynthesis (tocopherols): 8, 5
- Strigol biosynthesis: 8, 4
- Lightreactions: 7, 69
- photorespiration: 7, 9
- Galactose metabolism: 7, 7
- IMP synthesis: 7, 7
- MetaCyc:serotonin and melatonin biosynthesis II: 7, 2
- THF biosynthesis: 6, 5
- cytokinin biosynthesis: 6, 1
- MetaCyc:vitamin E biosynthesis (tocotrienols): 6, 4
- MetaCyc:L-valine biosynthesis: 5, 4
- MetaCyc:urea cycle: 5, 6
- diacylglycerol synthesis, chloroplast: 5, 1
- glycerolipid metabolism: 5, 8
- Plastoquinone biosynthesis: 5, 10
- Porphyrin metabolism: 5, 10
- chlorophyll degradation: 5, 3
- glycerophospholipid metabolism: 4, 5
- MetaCyc:NAD(P)/NADPH interconversion: 4, 9
- phosphatidylglycerol synthesis, chloroplast: 4, 7
- sulfolipid synthesis, prokaryotic pathway: 3, 4
- Redox cofactors: 3, 2
- MetaCyc:phytyl diphosphate biosynthesis: 3, 10
- 5'-Deoxyadenosine salvage: 3, 1
- pyruvate decarboxylation: 2, 5
- lysophosphatidic acid synthesis, chloroplast: 2, 1
- phosphatidic acid synthesis, chloroplast: 2, 1
- sulfolipid synthesis, eukaryotic pathway: 2, 3
- Salicylic acid biosynthesis: 2, 2
- MetaCyc:trehalose biosynthesis I: 2, 14
- Ascorbate and aldarate metabolism: 2, 1
- THF recycling: 1, 0
- PRPP synthesis: 1, 4
- CDP-diacylglycerol synthesis, chloroplast: 1, 2
- phosphatidylglycerophosphate synthesis, chloroplast: 1, 1
- lipid remodeling, heat shock stress: 1, 0
- MetaCyc:acetyl-CoA biosynthesis from citrate: 1, 0
- MetaCyc:NADH repair (eukaryotes): 1, 1
- MetaCyc:NADPH repair (eukaryotes): 1, 1
- MetaCyc:urea degradation II: 1, 1

Biomass reaction BiomassRxn (biomass): 5 H2O, water + 10 Adenosine 5-triphosphate + Nicotinamide adenine dinucleotide + 6 Nicotinamide adenine dinucleotide phosphate - reduced + 2.5 O2, oxygen + Glucose + 5 H+, proton + Pigments + Proteins + Lipid + Starch, X+5 glucose units + Secondary metabolites and precursors prod. in chloroplast + Nucleotides lump metabolite => 5 Nicotinamide adenine dinucleotide phosphate + 10 Adenosine 5-diphosphate + 10 Orthophosphate

Biomass reaction PigmentPool (biomass): 0.1305 beta-Carotene + [PR010401] Chlorophyll_a + 0.3212 [PR010401] Chlorophyll_b + 0.0112 Zeaxanthin + 0.0112 Antheraxanthin + 0.1497 Lutein + 0.0596 neoxanthin + 0.0112 Violaxanthin + 0.1 epsilon-Carotene + 0.1 7,8-Dihydro-beta-carotene + 0.1 (3Z)-Phytochromobilin => Pigments